A KEGG organism pathway
Organism: Burkholderia cenocepacia DDS 22E-1 (Prokaryotes > Bacteria > Betaproteobacteria > Burkholderia)
The steps and any description are KEGG's general ones. This genome's genes are matched to them by orthology.

Reaction sequence 1 (genes listed for only part of it):
Step 1: D-Glyceraldehyde 3-phosphate + Pyruvate <=> 1-Deoxy-D-xylulose 5-phosphate. Pyruvate + D-Glyceraldehyde 3-phosphate <=> 1-Deoxy-D-xylulose 5-phosphate + CO2 (R05636, EC 2.2.1.7). Catalysed by 1-deoxy-D-xylulose-5-phosphate synthase: dxs (DM39_4269).
Step 2: 1-Deoxy-D-xylulose 5-phosphate => 2-C-Methyl-D-erythritol 4-phosphate. 2-C-Methyl-D-erythritol 4-phosphate + NADP+ <=> 1-Deoxy-D-xylulose 5-phosphate + NADPH + H+ (R05688, EC 1.1.1.267). Catalysed by 1-deoxy-D-xylulose-5-phosphate reductoisomerase: dxr (DM39_2076).
Step 3: 2-C-Methyl-D-erythritol 4-phosphate => 4-(Cytidine 5'-diphospho)-2-C-methyl-D-erythritol. 2-C-Methyl-D-erythritol 4-phosphate + CTP <=> 4-(Cytidine 5'-diphospho)-2-C-methyl-D-erythritol + Diphosphate (R05633, EC 2.7.7.60). Catalysed by 2-C-methyl-D-erythritol 4-phosphate cytidylyltransferase: ispD (DM39_1914).
Step 4: 4-(Cytidine 5'-diphospho)-2-C-methyl-D-erythritol => 2-Phospho-4-(cytidine 5'-diphospho)-2-C-methyl-D-erythritol. 4-(Cytidine 5'-diphospho)-2-C-methyl-D-erythritol + ATP <=> 2-Phospho-4-(cytidine 5'-diphospho)-2-C-methyl-D-erythritol + ADP (R05634, EC 2.7.1.148). Catalysed by 4-diphosphocytidyl-2-C-methyl-D-erythritol kinase: ispE (DM39_2893).
Step 5: 2-Phospho-4-(cytidine 5'-diphospho)-2-C-methyl-D-erythritol => 2-C-Methyl-D-erythritol 2,4-cyclodiphosphate. 2-Phospho-4-(cytidine 5'-diphospho)-2-C-methyl-D-erythritol <=> 2-C-Methyl-D-erythritol 2,4-cyclodiphosphate + CMP (R05637, EC 4.6.1.12). Catalysed by 2-C-methyl-D-erythritol 2,4-cyclodiphosphate synthase: ispF (DM39_1913).
Step 6: 2-C-Methyl-D-erythritol 2,4-cyclodiphosphate => 1-Hydroxy-2-methyl-2-butenyl 4-diphosphate. 2-C-Methyl-D-erythritol 2,4-cyclodiphosphate + 2 Reduced ferredoxin <=> 1-Hydroxy-2-methyl-2-butenyl 4-diphosphate + H2O + 2 Oxidized ferredoxin (R08689, EC 1.17.7.1). Catalysed by (E)-4-hydroxy-3-methylbut-2-enyl-diphosphate synthase: ispG (DM39_1774). Alternatively: 1-Hydroxy-2-methyl-2-butenyl 4-diphosphate + H2O + Oxidized flavodoxin <=> 2-C-Methyl-D-erythritol 2,4-cyclodiphosphate + Reduced flavodoxin (R10859, EC 1.17.7.3). Catalysed by (E)-4-hydroxy-3-methylbut-2-enyl-diphosphate synthase: ispG.
Step 7: 1-Hydroxy-2-methyl-2-butenyl 4-diphosphate => Isopentenyl diphosphate. 1-Hydroxy-2-methyl-2-butenyl 4-diphosphate + 2 Reduced ferredoxin + 2 H+ <=> Isopentenyl diphosphate + 2 Oxidized ferredoxin + H2O (R05884, EC 1.17.7.4). Catalysed by 4-hydroxy-3-methylbut-2-en-1-yl diphosphate reductase: ispH (DM39_5143), ispH (DM39_2585).
Step 8: Isopentenyl diphosphate <=> Dimethylallyl diphosphate. Reaction R01123. No gene is listed for this step.

Reaction sequence 2 (genes listed for only part of it):
Step 1: Dimethylallyl diphosphate + Isopentenyl diphosphate => Geranyl diphosphate. Dimethylallyl diphosphate + Isopentenyl diphosphate <=> Diphosphate + Geranyl diphosphate (R01658, EC 2.5.1.1). Catalysed by farnesyl diphosphate synthase: DM39_4270.
Step 2: Geranyl diphosphate + Isopentenyl diphosphate => trans,trans-Farnesyl diphosphate. Geranyl diphosphate + Isopentenyl diphosphate <=> Diphosphate + trans,trans-Farnesyl diphosphate (R02003, EC 2.5.1.10). Catalysed by farnesyl diphosphate synthase: DM39_4270.
Step 3: trans,trans-Farnesyl diphosphate + Isopentenyl diphosphate => Geranylgeranyl diphosphate. Reaction R02061. No gene is listed for this step.

Further reactions:
  Acetyl-CoA <=> Acetoacetyl-CoA. 2 Acetyl-CoA <=> CoA + Acetoacetyl-CoA (R00238, EC 2.3.1.9). Catalysed by acetyl-CoA C-acetyltransferase: DM39_2864, DM39_4932, DM39_3656, DM39_4152, DM39_4160, DM39_1752, DM39_5590, DM39_6807, DM39_1869, DM39_6224, DM39_6230, DM39_6439, DM39_6905.
  trans-Anhydromevalonate 5-phosphate => Isopentenyl phosphate. trans-Anhydromevalonate 5-phosphate <=> Isopentenyl phosphate + CO2 (R12895, EC 4.1.1.126). Catalysed by flavin prenyltransferase: DM39_315, DM39_6458.
  1-Hydroxy-2-methyl-2-butenyl 4-diphosphate => Dimethylallyl diphosphate. Dimethylallyl diphosphate + 2 Oxidized ferredoxin + H2O <=> 1-Hydroxy-2-methyl-2-butenyl 4-diphosphate + 2 Reduced ferredoxin + 2 H+ (R08210, EC 1.17.7.4). Catalysed by 4-hydroxy-3-methylbut-2-en-1-yl diphosphate reductase: ispH.
  trans,trans-Farnesyl diphosphate => di-trans,poly-cis-Undecaprenyl diphosphate. trans,trans-Farnesyl diphosphate + 8 Isopentenyl diphosphate <=> di-trans,poly-cis-Undecaprenyl diphosphate + 8 Diphosphate (R06447, EC 2.5.1.31). Catalysed by undecaprenyl diphosphate synthase: uppS (DM39_2078).
  trans,trans-Farnesyl diphosphate => all-trans-Octaprenyl diphosphate. trans,trans-Farnesyl diphosphate + 5 Isopentenyl diphosphate <=> all-trans-Octaprenyl diphosphate + 5 Diphosphate (R09248, EC 2.5.1.90). Catalysed by octaprenyl-diphosphate synthase: DM39_394.
  S-Farnesyl protein => Protein C-terminal S-farnesyl-L-cysteine. S-Farnesyl protein + H2O <=> Protein C-terminal S-farnesyl-L-cysteine + Peptide (R09845, EC 3.4.24.84). Catalysed by STE24 endopeptidase: DM39_913.

The pathway described above: Terpenoid backbone biosynthesis - Burkholderia cenocepacia DDS 22E-1
KEGG pathway bcen00900
Class: Metabolism > Metabolism of terpenoids and polyketides

Terpenoids, also known as isoprenoids, are a large class of natural products consisting of isoprene (C5) units. There are two biosynthetic pathways, the mevalonate pathway and the non-mevalonate pathway or the MEP/DOXP pathway, for the terpenoid building blocks: isopentenyl diphosphate (IPP) and dimethylallyl diphosphate (DMAPP). The action of prenyltransferases then generates higher-order building blocks: geranyl diphosphate (GPP), farsenyl diphosphate (FPP), and geranylgeranyl diphosphate (GGPP), which are the precursors of monoterpenoids (C10), sesquiterpenoids (C15), and diterpenoids (C20), respectively. Condensation of these building blocks gives rise to the precursors of sterols (C30) and carotenoids (C40). The MEP/DOXP pathway is absent in higher animals and fungi, but in green plants the MEP/DOXP and mevalonate pathways co-exist in separate cellular compartments. The MEP/DOXP pathway, operating in the plastids, is responsible for the formation of essential oil monoterpenes and linalyl acetate, some sesquiterpenes, diterpenes, and carotenoids and phytol. The mevalonate pathway, operating in the cytosol, gives rise to triterpenes, sterols, and most sesquiterpenes.
